AGORA2 Erysipelotrichaceae nov ERR1204057: Pentose phosphate pathway
Organism: Erysipelotrichaceae nov ERR1204057
14 reactions and 20 genes.

- ATP + 2-deoxy-D-ribose -> 2-deoxy-D-ribose 5-phosphate(2-) + ADP + proton in the cytosol. Deoxyribokinase (EC 2.7.1.15), encoded by ERR1204057.contigs.RAST.CDS.2859. Rhea 30874; KEGG R02750; MetaNetX MNXR97781.
- 2-deoxy-D-ribose 5-phosphate(2-) <-> Acetaldehyde + Glyceraldehyde 3-phosphate in the cytosol. 2-Deoxy-D-ribose-5-phosphate acetaldehyde-lyase (EC 4.1.2.4), encoded by ERR1204057.contigs.RAST.CDS.1231. MetaNetX MNXR50871.
- Glyceraldehyde 3-phosphate + Sedoheptulose 7-phosphate <-> D-Erythrose 4-phosphate + D-Fructose 6-phosphate in the cytosol. Transaldolase (EC 2.2.1.2), encoded by ERR1204057.contigs.RAST.CDS.2831 or ERR1204057.contigs.RAST.CDS.208 or ERR1204057.contigs.RAST.CDS.1494 or ERR1204057.contigs.RAST.CDS.1425. KEGG R01827; MetaNetX MNXR104715.
- Sedoheptulose 1,7-bisphosphate <-> Dihydroxyacetone phosphate + D-Erythrose 4-phosphate in the cytosol. Sedoheptulose 1,7-bisphosphate D-glyceraldehyde-3-phosphate-lyase (EC 4.1.2.13), encoded by ERR1204057.contigs.RAST.CDS.252. MetaNetX MNXR2186.
- D-Erythrose 4-phosphate + D-xylulose 5-phosphate(2-) <-> D-Fructose 6-phosphate + Glyceraldehyde 3-phosphate in the cytosol. Transketolase (EC 2.2.1.1), encoded by ERR1204057.contigs.RAST.CDS.937. KEGG R01830; MetaNetX MNXR104869.
- alpha-D-Ribose 5-phosphate + D-xylulose 5-phosphate(2-) <-> Glyceraldehyde 3-phosphate + Sedoheptulose 7-phosphate in the cytosol. Transketolase (EC 2.2.1.1), encoded by ERR1204057.contigs.RAST.CDS.937. MetaNetX MNXR104868.
- ATP + Sedoheptulose 7-phosphate -> ADP + proton + Sedoheptulose 1,7-bisphosphate in the cytosol. ATPSedoheptulose 7-phosphate 1-phosphotransferase (EC 2.7.1.11), encoded by ERR1204057.contigs.RAST.CDS.86 or ERR1204057.contigs.RAST.CDS.972 or ERR1204057.contigs.RAST.CDS.1243 or ERR1204057.contigs.RAST.CDS.1695 or ERR1204057.contigs.RAST.CDS.2462. MetaNetX MNXR4174.
- 2-Deoxy-D-ribose 1-phosphate <-> 2-deoxy-D-ribose 5-phosphate(2-) in the cytosol. 2-Deoxy-D-Ribose 1-Phosphate 1, 5-Phosphomutase Ec:5.4.2.7, encoded by ERR1204057.contigs.RAST.CDS.2004. MetaNetX MNXR4396.
- 6-phospho-D-glucono-1,5-lactone + Water -> 6-Phospho-D-gluconate + proton in the cytosol. 6-Phosphogluconolactonase (EC 3.1.1.31), encoded by ERR1204057.contigs.RAST.CDS.1275 or ERR1204057.contigs.RAST.CDS.1385. Rhea 12559; KEGG R02035; MetaNetX MNXR102539.
- alpha-D-Ribose 1-phosphate <-> alpha-D-Ribose 5-phosphate in the cytosol. Phosphopentomutase (EC 5.4.2.-, 5.4.2.2, 5.4.2.7), encoded by ERR1204057.contigs.RAST.CDS.2004. MetaNetX MNXR103115.
- ATP + alpha-D-Ribose 5-phosphate <-> AMP + proton + 5-Phospho-alpha-D-ribose 1-diphosphate in the cytosol. Phosphoribosylpyrophosphate Synthetase (EC 2.7.6.1), encoded by ERR1204057.contigs.RAST.CDS.2166. MetaNetX MNXR103215.
- alpha-D-Ribose 5-phosphate <-> D-ribulose 5-phosphate(2-) in the cytosol. Ribose-5-Phosphate Isomerase (EC 5.3.1.6), encoded by ERR1204057.contigs.RAST.CDS.489. MetaNetX MNXR104084.
- D-ribulose 5-phosphate(2-) <-> D-xylulose 5-phosphate(2-) in the cytosol. Ribulose 5-Phosphate 3-Epimerase (EC 5.1.3.1), encoded by ERR1204057.contigs.RAST.CDS.2294 or ERR1204057.contigs.RAST.CDS.1340. KEGG R01529; MetaNetX MNXR104083.
- ATP + D-ribose -> ADP + proton + alpha-D-Ribose 5-phosphate in the cytosol. Ribokinase (EC 2.7.1.15), encoded by ERR1204057.contigs.RAST.CDS.2859. MetaNetX MNXR103431.

Genes: ERR1204057.contigs.RAST.CDS.2859, ERR1204057.contigs.RAST.CDS.1231, ERR1204057.contigs.RAST.CDS.252, ERR1204057.contigs.RAST.CDS.86, ERR1204057.contigs.RAST.CDS.972, ERR1204057.contigs.RAST.CDS.1243, ERR1204057.contigs.RAST.CDS.1695, ERR1204057.contigs.RAST.CDS.2462, ERR1204057.contigs.RAST.CDS.1275, ERR1204057.contigs.RAST.CDS.1385, ERR1204057.contigs.RAST.CDS.2004, ERR1204057.contigs.RAST.CDS.2166, ERR1204057.contigs.RAST.CDS.2294, ERR1204057.contigs.RAST.CDS.1340, ERR1204057.contigs.RAST.CDS.489, ERR1204057.contigs.RAST.CDS.2831, ERR1204057.contigs.RAST.CDS.208, ERR1204057.contigs.RAST.CDS.1494, ERR1204057.contigs.RAST.CDS.1425, ERR1204057.contigs.RAST.CDS.937